One subsystem of Path2Models BMID000000141919, a genome-scale metabolic model of Ralstonia pickettii (strain 12J): 43 reactions and 97 genes.
The model assigns no subsystems; reactions are grouped by the KEGG pathway of their KEGG reaction, so a group may be only a fragment of its pathway. Arrows are two-way because the pipeline did not curate directions.

1. Acetyl-CoA:acetyl-CoA C-acetyltransferase, EC 2.3.1.16, 2.3.1.9
   CoA + acetoacetyl-CoA(4-) <=> 2 acetyl-CoA(4-)  (intracellular)
   Genes: Rpic_0126 or Rpic_0414 or Rpic_1445 or Rpic_1910 or Rpic_1915 or Rpic_4928
   KEGG R00238

2. acetyl-CoA:enzyme N6-(dihydrolipoyl)lysine S-acetyltransferase, EC 2.3.1.12
   dihydrolipoylprotein + acetyl-CoA(4-) <=> CoA + [Dihydrolipoyllysine-residue acetyltransferase] S-acetyldihydrolipoyllysine  (intracellular)
   Genes: Rpic_1946 or Rpic_4647 or Rpic_1099 or Rpic_1944 or Rpic_1947 or Rpic_4645 or Rpic_4646
   KEGG R02569

3. R03270, EC 1.2.4.1
   H(+) + [Dihydrolipoyllysine-residue acetyltransferase] S-acetyldihydrolipoyllysine + Thiamine diphosphate <=> 2-Hydroxyethyl-ThPP + Enzyme N6-(lipoyl)lysine  (intracellular)
   Genes: Rpic_1947 or Rpic_4645 or Rpic_4646 or Rpic_1099 or Rpic_1944 or Rpic_1946 or Rpic_4647
   KEGG R03270

4. pyruvate:thiamin diphosphate acetaldehydetransferase (decarboxylating), EC 1.2.4.1, 2.2.1.6, 4.1.1.1
   H(+) + H(+) + pyruvate + Thiamine diphosphate <=> CO(2) + 2-Hydroxyethyl-ThPP  (intracellular)
   Genes: Rpic_1947 or Rpic_4645 or Rpic_4646 or Rpic_1228 or Rpic_2227 or Rpic_2228 or Rpic_1099 or Rpic_1944 or Rpic_1946 or Rpic_4647 or MetaCyc_GH94_1971_MONOMER or MetaCyc_GH94_4708_MONOMER
   KEGG R00014

5. GTP:oxaloacetate carboxy-lyase (adding GTP;phosphoenolpyruvate-forming), EC 4.1.1.32
   H(+) + oxaloacetate + GTP <=> CO(2) + GDP(2-) + phosphoenolpyruvate  (intracellular)
   Genes: Rpic_3739 or Rpic_2572 or MetaCyc_GH94_3797_MONOMER
   KEGG R00431

6. ITP:oxaloacetate carboxy-lyase (adding ITP; phosphoenolpyruvate-forming), EC 4.1.1.32, 4.1.1.49
   H(+) + CO(2) + phosphoenolpyruvate + IDP <=> ITP(3-) + oxaloacetate  (intracellular)
   Genes: Rpic_3739 or Rpic_2572
   KEGG R00726

7. (S)-malate:NAD+ oxidoreductase, EC 1.1.1.299, 1.1.1.37, 1.1.1.38
   H(+) + NADH(2-) + oxaloacetate <=> NAD(+) + (S)-malate  (intracellular)
   Genes: Rpic_2153 or MetaCyc_GH94_1324_MONOMER
   KEGG R00342

8. (S)-malate hydro-lyase (fumarate-forming), EC 4.2.1.2
   H2O + fumarate(2-) <=> (S)-malate  (intracellular)
   Genes: Rpic_2102 or Rpic_4127 or MetaCyc_GH94_4185_MONOMER
   KEGG R01082

9. (S)-Malate:NADP+ oxidoreductase(oxaloacetate-decarboxylating), EC 1.1.1.38, 1.1.1.39, 1.1.1.40, 4.1.1.3
   CO(2) + pyruvate + NADPH <=> NADP(+) + (S)-malate  (intracellular)
   Genes: Rpic_2263 or Rpic_3013 or MetaCyc_GH94_2183_MONOMER or MetaCyc_GH94_2294_MONOMER or MetaCyc_GH94_3052_MONOMER
   KEGG R00216

10. acetyl-CoA:glyoxylate C-acetyltransferase (thioester-hydrolysing, carboxymethyl-forming), EC 2.3.3.9, 4.1.3.2
   H2O + acetyl-CoA(4-) + glyoxylate <=> H(+) + CoA + (S)-malate  (intracellular)
   Genes: Rpic_1236 or MetaCyc_GH94_1254_MONOMER
   KEGG R00472

11. (S)-malate:NAD+ oxidoreductase (decarboxylating), EC 1.1.1.38, 1.1.1.39, 1.1.1.40, 4.1.1.3
   NAD(+) + (S)-malate <=> NADH(2-) + CO(2) + pyruvate  (intracellular)
   Genes: Rpic_2263 or Rpic_3013 or MetaCyc_GH94_2183_MONOMER
   KEGG R00214

12. phosphate:oxaloacetate carboxy-lyase (adding phosphate;phosphoenolpyruvate-forming), EC 4.1.1.31
   H(+) + oxaloacetate + phosphate <=> CO(2) + H2O + phosphoenolpyruvate  (intracellular)
   Genes: Rpic_2572 or Rpic_3739
   KEGG R00345

13. pyruvate:ubiquinone oxidoreductase, EC 1.2.5.1
   H2O + pyruvate + Ubiquinone <=> CO(2) + acetate + Ubiquinol  (intracellular)
   Genes: Rpic_0068
   KEGG R03145

14. Acetaldehyde:NAD+ oxidoreductase, EC 1.17.1.4, 1.2.1.18, 1.2.1.19, 1.2.1.21, 1.2.1.22, 1.2.1.24, 1.2.1.28, 1.2.1.3, 1.2.1.31, 1.2.1.32, 1.2.1.36, 1.2.1.39, 1.2.1.41, 1.2.1.46, 1.2.1.47, 1.2.1.48, 1.2.1.5, 1.2.1.69, 1.2.1.8, 1.5.1.12
   H2O + acetaldehyde + NAD(+) <=> 2 H(+) + NADH(2-) + acetate  (intracellular)
   Genes: Rpic_2498 or Rpic_2566 or MetaCyc_GH94_4509_MONOMER or MetaCyc_GH94_4564_MONOMER or MetaCyc_GH94_4681_MONOMER or MetaCyc_GH94_1356_MONOMER or MetaCyc_GH94_2534_MONOMER or MetaCyc_GH94_2603_MONOMER
   KEGG R00710

15. ATP:acetate phosphotransferase, EC 2.7.2.1, 2.7.2.15
   acetyl phosphate(2-) + ADP <=> acetate + ATP  (intracellular)
   Genes: Rpic_4317 or MetaCyc_GH94_4375_MONOMER
   KEGG R00315

16. Acetyl-CoA hydrolase, EC 3.1.2.1
   H2O + acetyl-CoA(4-) <=> H(+) + CoA + acetate  (intracellular)
   Genes: Rpic_1335 or MetaCyc_GH94_1353_MONOMER
   KEGG R00227

17. ATP:acetate adenylyltransferase, EC 6.2.1.1
   H(+) + acetate + ATP <=> diphosphate(3-) + acetyl AMP  (intracellular)
   Genes: Rpic_2099 or Rpic_3974 or Rpic_4143 or Rpic_4644
   KEGG R00316

18. acetyl adenylate:CoA acetyltransferase, EC 6.2.1.1
   H(+) + AMP + acetyl-CoA(4-) <=> CoA + acetyl AMP  (intracellular)
   Genes: Rpic_2099 or Rpic_3974 or Rpic_4143 or Rpic_4644
   KEGG R00236

19. diphosphate:acetate phosphotransferase, EC 2.7.2.12
   acetyl phosphate(2-) + phosphate <=> diphosphate(3-) + acetate  (intracellular)
   Genes: Rpic_4317
   KEGG R00320

20. Acetaldehyde:NADP+ oxidoreductase, EC 1.2.1.3, 1.2.1.4, 1.2.1.5
   H2O + NADP(+) + acetaldehyde <=> 2 H(+) + acetate + NADPH  (intracellular)
   Genes: Rpic_2498 or Rpic_2566 or MetaCyc_GH94_4681_MONOMER
   KEGG R00711

21. Acetyl phosphate phosphohydrolase, EC 3.6.1.7
   H2O + acetyl phosphate(2-) <=> H(+) + acetate + phosphate  (intracellular)
   Genes: Rpic_3568
   KEGG R00317

22. Acetate:CoA ligase (ADP-forming), EC 6.2.1.13
   CoA + acetate + ATP <=> acetyl-CoA(4-) + ADP + phosphate  (intracellular)
   Genes: Rpic_2099 or Rpic_3974 or Rpic_4143 or Rpic_4644 or MetaCyc_GH94_4707_MONOMER or MetaCyc_GH94_2129_MONOMER
   KEGG R00229

23. acetyl-CoA:3-methyl-2-oxobutanoate C-acetyltransferase (thioester-hydrolysing, carboxymethyl-forming), EC 2.3.3.13, 4.1.3.12
   H2O + acetyl-CoA(4-) + 3-methyl-2-oxobutanoate <=> H(+) + CoA + (2S)-2-isopropylmalate(2-)  (intracellular)
   Genes: Rpic_2223 or Rpic_4806 or MetaCyc_GH94_4869_MONOMER or MetaCyc_GH94_2254_MONOMER
   KEGG R01213

24. acetaldehyde:NAD+ oxidoreductase (CoA-acetylating), EC 1.2.1.10
   H(+) + NADH(2-) + acetyl-CoA(4-) <=> CoA + acetaldehyde + NAD(+)  (intracellular)
   Genes: Rpic_4618 or MetaCyc_GH94_4509_MONOMER or MetaCyc_GH94_4564_MONOMER or MetaCyc_GH94_4681_MONOMER or MetaCyc_GH94_1356_MONOMER or MetaCyc_GH94_2534_MONOMER or MetaCyc_GH94_2603_MONOMER
   KEGG R00228

25. enzyme N6-(dihydrolipoyl)lysine:NAD+ oxidoreductase, EC 1.8.1.4
   H(+) + NADH(2-) + Enzyme N6-(lipoyl)lysine <=> dihydrolipoylprotein + NAD(+)  (intracellular)
   Genes: Rpic_1099 or Rpic_1944 or Rpic_1097 or Rpic_1098 or Rpic_1946 or Rpic_1947 or Rpic_4645 or Rpic_4646 or Rpic_4647
   KEGG R07618

26. (R)-Lactate:NAD+ oxidoreductase, EC 1.1.1.28
   H(+) + NADH(2-) + pyruvate <=> (R)-lactate + NAD(+)  (intracellular)
   Genes: Rpic_3406 or MetaCyc_GH94_3462_MONOMER
   KEGG R00704

27. (R)-Lactate:ferricytochrome-c 2-oxidoreductase, EC 1.1.2.4
   2 H(+) + pyruvate + 2 ferrocytochrome c <=> 2 ferricytochrome c + (R)-lactate  (intracellular)
   Genes: Rpic_2900
   KEGG R00197

28. (R)-S-Lactoylglutathione hydrolase, EC 3.1.2.6
   H(+) + (R)-lactate + glutathione <=> (R)-S-lactoylglutathionate(1-) + H2O  (intracellular)
   Genes: Rpic_2039 or Rpic_2530 or MetaCyc_GH94_2067_MONOMER or MetaCyc_GH94_2566_MONOMER
   KEGG R01736

29. (R)-S-Lactoylglutathione methylglyoxal-lyase (isomerizing), EC 4.4.1.5
   methylglyoxal + glutathione <=> (R)-S-lactoylglutathionate(1-)  (intracellular)
   Genes: Rpic_0396 or Rpic_2532 or MetaCyc_GH94_397_MONOMER
   KEGG R02530

30. (R)-Lactaldehyde:NAD+ 2-oxidoreductase, EC 1.2.1.21, 1.2.1.23
   H2O + NAD(+) + (R)-lactaldehyde <=> 2 H(+) + NADH(2-) + (R)-lactate  (intracellular)
   KEGG R01735

31. (R)-Lactaldehyde:NAD+ oxidoreductase, EC 1.1.1.21, 1.1.1.78, 1.1.1.79
   H(+) + NADH(2-) + methylglyoxal <=> NAD(+) + (R)-lactaldehyde  (intracellular)
   Genes: Rpic_0115
   KEGG R02527

32. (S)-Lactate:NAD+ oxidoreductase, EC 1.1.1.27
   H(+) + NADH(2-) + pyruvate <=> (S)-lactate + NAD(+)  (intracellular)
   KEGG R00703

33. Acetyl-CoA:carbon-dioxide ligase (ADP-forming), EC 6.4.1.2
   H(+) + malonyl-CoA(5-) + ADP + phosphate <=> acetyl-CoA(4-) + ATP + bicarbonate  (intracellular)
   Genes: Rpic_1010 or Rpic_2134 or Rpic_3031 or Rpic_3032
   KEGG R00742

34. Pyruvate:carbon-dioxide ligase (ADP-forming), EC 6.4.1.1
   pyruvate + ATP + bicarbonate <=> H(+) + oxaloacetate + ADP + phosphate  (intracellular)
   Genes: MetaCyc_GH94_3071_MONOMER
   KEGG R00344

35. ATP:oxaloacetate carboxy-lyase (transphosphorylating;phosphoenolpyruvate-forming), EC 4.1.1.49
   CO(2) + ADP + phosphoenolpyruvate <=> ATP + oxaloacetate  (intracellular)
   Genes: Rpic_2572 or Rpic_3739
   KEGG R00341

36. (S)-malate:NADP+ oxidoreductase, EC 1.1.1.299, 1.1.1.82
   H(+) + oxaloacetate + NADPH <=> NADP(+) + (S)-malate  (intracellular)
   Genes: Rpic_2153 or MetaCyc_GH94_2183_MONOMER
   KEGG R00343

37. Acetyl-CoA:formate C-acetyltransferase, EC 1.97.1.4, 2.3.1.54
   CoA + pyruvate <=> acetyl-CoA(4-) + formate  (intracellular)
   Genes: Rpic_1099 or Rpic_1944 or Rpic_1946 or Rpic_1947 or Rpic_4645 or Rpic_4646 or Rpic_4647
   KEGG R00212

38. pyruvate:ferredoxin 2-oxidoreductase (CoA-acetylating), EC 1.2.7.-, 1.2.7.1
   H(+) + CO(2) + reduced ferredoxin + acetyl-CoA(4-) <=> CoA + oxidized ferredoxin + pyruvate  (intracellular)
   Genes: Rpic_1099 or Rpic_1944 or Rpic_1946 or Rpic_1947 or Rpic_4645 or Rpic_4646 or Rpic_4647
   KEGG R01196

39. ATP:pyruvate 2-O-phosphotransferase, EC 2.7.1.40
   pyruvate + ATP <=> H(+) + ADP + phosphoenolpyruvate  (intracellular)
   Genes: Rpic_0492 or Rpic_3482 or Rpic_1055 or Rpic_1298 or Rpic_3805 or Rpic_4390 or MetaCyc_GH94_493_MONOMER or MetaCyc_GH94_3539_MONOMER
   KEGG R00200

40. ATP:pyruvate,water phosphotransferase, EC 2.7.9.2
   H2O + pyruvate + ATP <=> 2 H(+) + AMP + phosphoenolpyruvate + phosphate  (intracellular)
   Genes: Rpic_1298 or Rpic_3805 or Rpic_4390 or Rpic_0492 or Rpic_3482 or MetaCyc_GH94_1316_MONOMER or MetaCyc_GH94_3863_MONOMER or MetaCyc_GH94_4448_MONOMER
   KEGG R00199

41. NTP:pyruvate O2-phosphotransferase, EC 2.7.1.40
   pyruvate + ribonucleoside triphosphate <=> ribonucleoside diphosphate + phosphoenolpyruvate  (intracellular)
   Genes: Rpic_0492 or Rpic_3482 or Rpic_1298 or Rpic_3805 or Rpic_4390
   KEGG R02320

42. acetyl-CoA:phosphate acetyltransferase, EC 2.3.1.8
   CoA + acetyl phosphate(2-) <=> acetyl-CoA(4-) + phosphate  (intracellular)
   Genes: MetaCyc_GH94_4374_MONOMER
   KEGG R00230

43. Succinate:ubiquinone oxidoreductase, EC 1.3.5.1
   succinate(2-) + Ubiquinone <=> Ubiquinol + fumarate(2-)  (intracellular)
   Genes: Rpic_2148 or Rpic_2149 or Rpic_2150 or Rpic_2151 or Rpic_2513 or Rpic_4356 or Rpic_4357 or Rpic_4358 or Rpic_4359
   KEGG R02164

Subsystem: Pyruvate metabolism